AGORA2 Haemophilus parahaemolyticus G321, a genome-scale metabolic model of Haemophilus parahaemolyticus G321: subsystems with one or two reactions
Reactions are grouped by the subsystem they have in other AGORA2 strains.

Pentose and glucuronate interconversions
- D-ribulose 5-phosphate(2-) <=> D-Arabinose 5-phosphate in the cytoplasm. arabinose-5-phosphate isomerase (EC 5.3.1.13), encoded by BN1185_RS08730.

Butanoate metabolism
- crotonoyl-CoA(4-) + H+ + NADH <=> Butanoyl-CoA + NAD+ in the cytoplasm. acyl-CoA dehydrogenase (butanoyl-CoA) (EC 1.3.8.1), encoded by BN1185_RS00580.

Nucleotide sugar metabolism
- dTTP + D-Glucose 1-phosphate + H+ => dTDP-glucose(2-) + Diphosphate in the cytoplasm. Glucose-1-Phosphate Thymidylyltransferase (EC 2.7.7.24), no gene assigned.
- dTDP-glucose(2-) => dTDP-4-dehydro-6-deoxy-alpha-D-glucose(2-) + H2O in the cytoplasm. DTDPglucose 4, 6-Dehydratase (EC 4.2.1.46), no gene assigned.

tRNA Charging
- L-Glutamyl-tRNA(Glu) + H+ + NADPH => L-Glutamate 1-semialdehyde + NADP+ + tRNA (Glu) in the cytoplasm. glutamyl-tRNA reductase (EC 1.2.1.70), encoded by BN1185_RS02110.
- ATP + L-glutamate + tRNA (Glu) => AMP + L-Glutamyl-tRNA(Glu) + Diphosphate in the cytoplasm. Glutamyl-tRNA synthetase (EC 6.1.1.17), encoded by BN1185_RS03290.

Miscellaneous
- CO2 + H2O <=> H+ + Bicarbonate in the cytoplasm. Carboxylic Acid Dissociation (EC 4.2.1.1), encoded by BN1185_RS05690 or BN1185_RS03120.

Histidine metabolism
- 2-Oxoglutarate + L-Histidinol phosphate <=> L-glutamate + 3-(Imidazol-4-yl)-2-oxopropyl phosphate in the cytoplasm. Histidinol-phosphate aminotransferase (EC 2.6.1.9), encoded by unknown gene and BN1185_RS02055.

Biosynthesis of siderophore group nonribosomal peptides
- H2O + Isochorismate => 2,3-Dihydro-2,3-dihydroxybenzoate + Pyruvate in the cytoplasm. isochorismatase (EC 3.3.2.1), encoded by BN1185_RS02070.

Unassigned
- H+ + Oxaloacetate => CO2 + Pyruvate in the cytoplasm. Oxaloacetate Decarboxylase (EC 1.1.1.38, 1.1.1.40, 4.1.1.-, 4.1.1.3), encoded by BN1185_RS06850 or BN1185_RS06845 or BN1185_RS06840.

Nitrogen metabolism
- H2O + Nitric oxide + Oxidized azurin <=> 2 H+ + Nitrite + Reduced azurin in the cytoplasm. Reduced azurin oxygen oxidoreductase, encoded by BN1185_RS08910.

Oxidative phosphorylation
- H2O + Diphosphate => H+ + 2 phosphate in the cytoplasm. Inorganic Diphosphatase (EC 3.6.1.1), encoded by BN1185_RS07635.

Others
- NADP+ + Protein dithiol <=> H+ + NADPH + Protein disulfide in the cytoplasm. NADPH protein-disulfide oxidoreductase, encoded by BN1185_RS07905.
- H2O + Peptide-L-methionine + Oxidized thioredoxin <=> Peptide-L-methionine (R)-S-oxide + Reduced thioredoxin in the cytoplasm. Peptide-methionine thioredoxin-disulfide S-oxidoreductase, encoded by BN1185_RS08410 or BN1185_RS02525.

Plant polysaccharide degradation
- H2O + Raffinose => D-Fructose + Melibiose in the cytoplasm. raffinose hydrolyzing enzyme (EC 3.2.1.26), encoded by BN1185_RS08920.

Lipoate metabolism
- ATP + Lipoate <=> lipoyl-AMP(1-) + Diphosphate in the cytoplasm. RE1944 (EC 2.3.1.65), encoded by BN1185_RS05890.

Selenoamino acid metabolism
- ATP + H2O + Selenide => AMP + phosphate + Selenophosphate in the cytoplasm. Selenophosphate Synthase (EC 2.7.9.3), encoded by BN1185_RS04490.

Drug metabolism
- 2 H+ [periplasm] + NADH [cytoplasm] + NADP+ [cytoplasm] => 2 H+ [cytoplasm] + NAD+ [cytoplasm] + NADPH [cytoplasm]. NAD(P) transhydrogenase, periplasmatic (EC 1.6.1.1), no gene assigned.